A KEGG organism pathway
Organism: Limnohabitans sp. 103DPR2 (Prokaryotes > Bacteria > Betaproteobacteria > Limnohabitans)
Genes are placed on KEGG's reference pathway by orthology. The organism may not use every step.

## Reactions
* 1D-myo-Inositol 3-phosphate => myo-Inositol. 1D-myo-Inositol 3-phosphate + H2O <=> myo-Inositol + Orthophosphate (R01187, EC 3.1.3.25). Catalysed by myo-inositol-1(or 4)-monophosphatase: suhB (L103DPR2_01343).
* Inositol 1-phosphate => myo-Inositol. Inositol 1-phosphate + H2O <=> myo-Inositol + Orthophosphate (R01185, EC 3.1.3.25). Catalysed by myo-inositol-1(or 4)-monophosphatase: suhB.
* 3-Oxopropanoate => Acetyl-CoA. 3-Oxopropanoate + CoA + NAD+ <=> Acetyl-CoA + CO2 + NADH + H+ (R00705, EC 1.2.1.18, 1.2.1.27). Catalysed by malonate-semialdehyde dehydrogenase (acetylating) / methylmalonate-semialdehyde dehydrogenase: mmsA (L103DPR2_00341).
* 3-Oxopropanoate => Acetyl-CoA. 3-Oxopropanoate + CoA + NADP+ <=> Acetyl-CoA + CO2 + NADPH + H+ (R00706, EC 1.2.1.18). Catalysed by malonate-semialdehyde dehydrogenase (acetylating) / methylmalonate-semialdehyde dehydrogenase: mmsA.
* Glycerone phosphate => D-Glyceraldehyde 3-phosphate. D-Glyceraldehyde 3-phosphate <=> Glycerone phosphate (R01015, EC 5.3.1.1). Catalysed by triosephosphate isomerase (TIM): tpiA (L103DPR2_01362).
* myo-Inositol 4-phosphate => myo-Inositol. myo-Inositol 4-phosphate + H2O <=> myo-Inositol + Orthophosphate (R01186, EC 3.1.3.25). Catalysed by myo-inositol-1(or 4)-monophosphatase: suhB.

The pathway described above: Inositol phosphate metabolism - Limnohabitans sp. 103DPR2
KEGG pathway lim00562
Class: Metabolism > Carbohydrate metabolism
